One subsystem of SRR9220338.asm1 (Gibbons-Lab/2021_microbiome_course_data), a genome-scale metabolic model of an organism or community that the file does not name: 3 reactions and 10 genes.
The model file names no subsystems; reactions are grouped by the subsystem or pathway that their identifiers have in BiGG, VMH, KEGG or MetaCyc, so a group may be only a fragment of its pathway.

reaction | equation | compartment | EC | gene rule | PMID
Potassium transport out via proton antiport | H+ [extracellular space] + Potassium [cytosol] -> H+ [cytosol] + Potassium [extracellular space] | several | - | k141_141_1 | -
Nitrite transport, extracellular | Nitrite [cytosol] <-> Nitrite [extracellular space] | several | - | k141_107_30 or k141_107_49 or k141_145_30 or k141_40_12 or k141_49_5 | -
Cation Diffusion Facilitator (Cdf) Tcdb:2.A.4.2.3 | Zinc [extracellular space] -> Zinc [cytosol] | several | - | k141_105_12 or k141_20_58 or k141_79_34 or k141_95_50 | -

Subsystem: Channel-type facilitator